One subsystem of 1234_or_mb1_mdr_rdr_dp_mb2_lib_bz_fix (JorgeAEP/JorgeEspejel_MasterThesis), a genome-scale metabolic model of an organism or community that the file does not name: 11 reactions and 9 genes.
The model file names no subsystems; reactions are grouped by the subsystem or pathway that their identifiers have in BiGG, VMH, KEGG or MetaCyc, so a group may be only a fragment of its pathway.

1. 3-deoxy -D-manno-octulosonic -acid 8-phosphate synthase, EC 2.5.1.55
   D-Arabinose 5-phosphate + H2O + Phosphoenolpyruvate → 3-Deoxy-D-manno-octulosonate 8-phosphate + Phosphate  (cytosol)
   Genes: ECPGAH_04203

2. 3-deoxy-manno-octulosonate-8-phosphatase, EC 3.1.3.45
   H2O + 3-Deoxy-D-manno-octulosonate 8-phosphate → 3-Deoxy-D-manno-2-octulosonate + Phosphate  (cytosol)

3. 3-deoxy-manno-octulosonate cytidylyltransferase, EC 2.7.7.38
   CTP + 3-Deoxy-D-manno-2-octulosonate → CMP-3-deoxy-D-manno-octulosonate + Diphosphate  (cytosol)
   Genes: ECPGAH_01509

4. 3-deoxy-D-manno-octulosonic acid transferase, EC 2.4.99.12
   CMP-3-deoxy-D-manno-octulosonate + 2,3,2'3'-Tetrakis(beta-hydroxymyristoyl)-D-glucosaminyl-1,6-beta-D-glucosamine 1,4'-bisphosphate → CMP + H+ + KDO-lipid IV(A)  (cytosol)
   Genes: ECPGAH_00851

5. 3-deoxy-D-manno-octulosonic acid transferase, EC 2.4.99.13
   CMP-3-deoxy-D-manno-octulosonate + KDO-lipid IV(A) → CMP + H+ + KDO(2)-lipid IV(A)  (cytosol)
   Genes: ECPGAH_00851

6. UDP-N-acetylglucosamine acyltransferase, EC 2.3.1.129
   (R)-3-Hydroxytetradecanoyl-[acyl-carrier protein] + UDP-N-acetyl-D-glucosamine ⇌ Acyl carrier protein + UDP-3-O-(3-hydroxytetradecanoyl)-N-acetylglucosamine  (cytosol)
   Genes: ECPGAH_00306 or ECPGAH_04210 or (ECPGAH_00306 and ECPGAH_04210)

7. UDP-3-O-acetylglucosamine deacetylase, EC 3.5.1.108
   H2O + UDP-3-O-(3-hydroxytetradecanoyl)-N-acetylglucosamine → Acetate + UDP-3-O-(3-hydroxytetradecanoyl)-D-glucosamine  (cytosol)
   Genes: ECPGAH_03662

8. UDP-3-O-(3-hydroxymyristoyl)glucosamine acyltransferase, EC 2.3.1.191
   (R)-3-Hydroxytetradecanoyl-[acyl-carrier protein] + UDP-3-O-(3-hydroxytetradecanoyl)-D-glucosamine → Acyl carrier protein + H+ + UDP-2,3-bis(3-hydroxytetradecanoyl)glucosamine  (cytosol)
   Genes: ECPGAH_04212

9. Lipid A disaccaride synthase, EC 2.4.1.182
   2,3-Bis(3-hydroxytetradecanoyl)-beta-D-glucosaminyl 1-phosphate + UDP-2,3-bis(3-hydroxytetradecanoyl)glucosamine → H+ + Lipid A Disaccharide + UDP  (cytosol)

10. Tetraacyldisaccharide 4'kinase, EC 2.7.1.130
   ATP + Lipid A Disaccharide → ADP + H+ + 2,3,2'3'-Tetrakis(beta-hydroxymyristoyl)-D-glucosaminyl-1,6-beta-D-glucosamine 1,4'-bisphosphate  (cytosol)
   Genes: ECPGAH_00849

11. UDP-sugar hydrolase, EC 3.6.1.54
   H2O + UDP-2,3-bis(3-hydroxytetradecanoyl)glucosamine → 2 H+ + 2,3-Bis(3-hydroxytetradecanoyl)-beta-D-glucosaminyl 1-phosphate + UMP  (cytosol)
   Genes: ECPGAH_04093

Genes: ECPGAH_01509, ECPGAH_04203, ECPGAH_00851, ECPGAH_00849, ECPGAH_04212, ECPGAH_00306, ECPGAH_04210, ECPGAH_03662, ECPGAH_04093

Subsystem: Lipopolysaccharide Biosynthesis / Recycling